One subsystem of KBase model GCF_000341385.1, a genome-scale metabolic model of Bartonella vinsonii subsp. berkhoffii str. Winnie: 4 reactions and 7 genes.
The model file names no subsystems; reactions are grouped by the subsystem or pathway that their identifiers have in BiGG, VMH, KEGG or MetaCyc, so a group may be only a fragment of its pathway.

reaction | equation | compartment | EC | gene rule | PMID
phosphate-transporting ATPase | H2O [cytosol] + ATP [cytosol] + Phosphate [extracellular space] <=> ADP [cytosol] + 2 Phosphate [cytosol] + H+ [cytosol] | several | 3.6.3.27, 3.A.1.7.-, 7.3.2.1 | BVWIN_RS01145 and BVWIN_RS01140 and BVWIN_RS01155 and BVWIN_RS01150 | -
zinc transport via ABC system | H2O [cytosol] + ATP [cytosol] + Zn2+ [extracellular space] => ADP [cytosol] + Phosphate [cytosol] + Zn2+ [cytosol] + H+ [cytosol] | several | 3.A.1.15.-, 7.2.2.s | BVWIN_RS00880 and BVWIN_RS00890 and BVWIN_RS00885 | -
ATP phosphohydrolase (ferric-ion-transporting) | H2O [cytosol] + ATP [cytosol] + fe3 [extracellular space] => ADP [cytosol] + Phosphate [cytosol] + H+ [cytosol] + fe3 [cytosol] | several | 3.6.3.30, 7.2.2.e | - | -
Hydrogen sulfide oxidation | Sulfate + H+ => 2 O2 + H2S | cytosol | - | - | -

Subsystem: Inorganic Ion Transport and Metabolism